Methylobacterium_sp__Leaf85_SEED_model (roschlec/phdproject): Arginine and proline metabolism
Organism: Methylobacterium sp. Leaf85
29 reactions and 31 genes.
The model file names no subsystems; reactions are grouped by the subsystem or pathway that their identifiers have in BiGG, VMH, KEGG or MetaCyc, so a group may be only a fragment of its pathway.

1. Creatinine iminohydrolase (rxn02090_c0), EC 3.5.4.1, 3.5.4.21
   H2O + H+ + Creatinine <=> NH3 + N-Methylhydantoin  (cytosol_0)
   Genes: fig|1736241.4.peg.2981

2. 1-Pyrroline-4-hydroxy-2-carboxylate aminohydrolase (decyclizing) (rxn01635_c0), EC 3.5.4.22
   NH3 + 2,5-Dioxopentanoate => H2O + H+ + 1-Pyrroline-4-hydroxy-2-carboxylate  (cytosol_0)
   Genes: fig|1736241.4.peg.2579

3. gamma-glutamyl-gamma aminobutyric acid dehydrogenase (rxn05127_c0), EC 1.2.1.-
   H2O + NADP + gamma-glutamyl-gamma-butyraldehyde => NADPH + 2 H+ + gamma-Glutamyl-GABA  (cytosol_0)
   Genes: fig|1736241.4.peg.3681 or fig|1736241.4.peg.3684 or fig|1736241.4.peg.3682

4. Proline dehydrogenase (rxn09188_c0), EC 1.5.99.8
   FAD + L-Proline <=> FADH2 + 1-Pyrroline-5-carboxylate  (cytosol_0)
   Genes: fig|1736241.4.peg.144

5. L-Proline:NADP+ 5-oxidoreductase (rxn00931_c0), EC 1.5.1.2
   NADP + L-Proline <=> NADPH + 2 H+ + 1-Pyrroline-5-carboxylate  (cytosol_0)
   Genes: fig|1736241.4.peg.578

6. L-Proline:NAD+ 5-oxidoreductase (rxn00929_c0), EC 1.5.1.2
   NAD + L-Proline <=> NADH + 2 H+ + 1-Pyrroline-5-carboxylate  (cytosol_0)
   Genes: fig|1736241.4.peg.578

7. N2-Acetyl-L-ornithine:2-oxoglutarate aminotransferase (rxn01637_c0), EC 2.6.1.11
   2-Oxoglutarate + N-Acetylornithine <=> L-Glutamate + 2-Acetamido-5-oxopentanoate  (cytosol_0)
   Genes: fig|1736241.4.peg.1238

8. ATP:L-glutamate 5-phosphotransferase (rxn00179_c0), EC 2.7.2.11
   ATP + L-Glutamate <=> ADP + L-Glutamyl 5-phosphate  (cytosol_0)
   Genes: fig|1736241.4.peg.3222

9. L glutamate 5 semialdehyde NADP 5 oxidoreductase phosphorylating (rxn02373_c0), EC 1.2.1.41
   NADPH + H+ + L-Glutamyl 5-phosphate => NADP + Phosphate + L-Glutamate5-semialdehyde  (cytosol_0)
   Genes: fig|1736241.4.peg.3221

10. L-glutamate 5-semialdehyde dehydratase (spontaneous) (rxn02374_c0)
   L-Glutamate5-semialdehyde => H2O + H+ + 1-Pyrroline-5-carboxylate  (cytosol_0)
   Genes: unknown gene

11. L-Glutamate 5-semialdehyde:NAD+ oxidoreductase (rxn00183_c0), EC 1.2.1.88, 1.5.1.12
   H2O + NAD + L-Glutamate5-semialdehyde => NADH + L-Glutamate + 2 H+  (cytosol_0)
   Genes: fig|1736241.4.peg.144

12. Acetyl-CoA:L-glutamate N-acetyltransferase (rxn00192_c0), EC 2.3.1.1
   Acetyl-CoA + L-Glutamate => CoA + H+ + N-Acetyl-L-glutamate  (cytosol_0)
   Genes: fig|1736241.4.peg.1333

13. N2-Acetyl-L-ornithine:L-glutamate N-acetyltransferase (rxn01636_c0), EC 2.3.1.35
   L-Glutamate + N-Acetylornithine <=> Ornithine + N-Acetyl-L-glutamate  (cytosol_0)
   Genes: fig|1736241.4.peg.1333

14. L ornithine carboxy lyase putrescine forming (rxn00470_c0), EC 4.1.1.17
   Ornithine + H+ => CO2 + Putrescine  (cytosol_0)
   Genes: (fig|1736241.4.peg.2701 or fig|1736241.4.peg.598) or (fig|1736241.4.peg.772 or fig|1736241.4.peg.1999)

15. N2-Acetyl-L-ornithine amidohydrolase (rxn00469_c0), EC 3.5.1.14, 3.5.1.16
   H2O + N-Acetylornithine <=> Acetate + Ornithine  (cytosol_0)
   Genes: (fig|1736241.4.peg.3487 or fig|1736241.4.peg.1233) or fig|1736241.4.peg.324

16. L Arginine 4 aminobutanoate amidinotransferase (rxn01461_c0), EC 2.1.4.1
   L-Arginine + GABA <=> Ornithine + 4-Guanidinobutanoate  (cytosol_0)
   Genes: fig|1736241.4.peg.1227

17. Carbamoyl-phosphate:L-ornithine carbamoyltransferase (rxn01019_c0), EC 2.1.3.3
   Ornithine + Carbamoylphosphate => Phosphate + H+ + Citrulline  (cytosol_0)
   Genes: fig|1736241.4.peg.1237

18. ATP:N-acetyl-L-glutamate 5-phosphotransferase (rxn01917_c0), EC 2.7.2.8
   ATP + N-Acetyl-L-glutamate <=> ADP + n-acetylglutamyl-phosphate  (cytosol_0)
   Genes: (fig|1736241.4.peg.240 or fig|1736241.4.peg.120) or (fig|1736241.4.peg.240 or fig|1736241.4.peg.120)

19. N acetyl L glutamate 5 semialdehyde NADP 5 oxidoreductase phosphrylating (rxn02465_c0), EC 1.2.1.38
   NADPH + H+ + n-acetylglutamyl-phosphate => NADP + Phosphate + 2-Acetamido-5-oxopentanoate  (cytosol_0)
   Genes: fig|1736241.4.peg.2142

20. 4-Guanidinobutanamide amidohydrolase (rxn02275_c0), EC 3.5.1.4
   H2O + 4-Guanidinobutanamide => NH3 + 4-Guanidinobutanoate  (cytosol_0)
   Genes: fig|1736241.4.peg.3207

21. L arginine carboxy lyase agmatine forming (rxn00405_c0), EC 4.1.1.19
   L-Arginine + H+ => CO2 + Agmatine  (cytosol_0)
   Genes: fig|1736241.4.peg.2701

22. L-Arginine amidinohydrolase (rxn00394_c0), EC 3.5.3.1
   H2O + L-Arginine => Ornithine + Urea  (cytosol_0)
   Genes: fig|1736241.4.peg.2863

23. Urea:carbon-dioxide ligase (ADP-forming) (rxn00560_c0), EC 6.3.4.6
   ATP + Urea + H2CO3 => ADP + Phosphate + H+ + Allophanate  (cytosol_0)
   Genes: fig|1736241.4.peg.745

24. Urea-1-carboxylate amidohydrolase (rxn00002_c0), EC 3.5.1.54
   H2O + 3 H+ + Allophanate => 2 CO2 + 2 NH3  (cytosol_0)
   Genes: fig|1736241.4.peg.744 or (fig|1736241.4.peg.4764 and fig|1736241.4.peg.4763)

25. carbamoyl-phosphate:N2-acetyl-L-ornithine carbamoyltransferase (rxn05012_c0), EC 2.1.3.9
   Carbamoylphosphate + N-Acetylornithine => Phosphate + H+ + N-Acetyl-L-citrulline  (cytosol_0)
   Genes: fig|1736241.4.peg.1226

26. trans 4 Hydroxy L proline acceptor oxidoreductase (rxn02359_c0), EC 1.5.-.-
   FAD + trans-4-Hydroxy-L-proline <=> FADH2 + 3-Hydroxy-L-1-pyrroline-5-carboxylate  (cytosol_0)
   Genes: fig|1736241.4.peg.144

27. 4-Aminobutyraldehyde:NAD+ oxidoreductase (rxn01459_c0), EC 1.2.1.3
   H2O + NADP + 4-Aminobutanal => NADPH + 2 H+ + GABA  (cytosol_0)
   Genes: fig|1736241.4.peg.364

28. 4-aminobutanal:NAD+ 1-oxidoreductase (rxn01851_c0), EC 1.2.1.-, 1.2.1.19, 1.2.1.3
   H2O + NAD + 4-Aminobutanal => NADH + 2 H+ + GABA  (cytosol_0)
   Genes: fig|1736241.4.peg.364 or (fig|1736241.4.peg.3681 or fig|1736241.4.peg.3684 or fig|1736241.4.peg.3682)

29. rxn05126 (rxn05126_c0), EC 1.2.1.-
   H2O + NAD + gamma-glutamyl-gamma-butyraldehyde => NADH + 2 H+ + gamma-Glutamyl-GABA  (cytosol_0)
   Genes: fig|1736241.4.peg.3682 or fig|1736241.4.peg.3684 or fig|1736241.4.peg.3681